Reactions with no subsystem in an organism or community that the file does not name (part 6 of 7)
Subsystem of nies144 (asaldivar93/haematococcus_lacustris), a genome-scale metabolic model of an organism or community that the file does not name. It holds 1189 reactions and 528 genes.

883. phospholipase A2 (18:0/18:3(5Z,12Z,15Z)) (PLPSA21801835Z9Z12Z)
   H2O + phosphatidylethanolamine (18:0/18:3(5Z,9Z,12Z)) => 1-Acyl-sn-glycero-3-phosphoethanolamine (18:0) + H+ + pinolenic acid (18:3(5Z,9Z,12Z))  (cytoplasm)
   Genes: KAJ9510144.1
   MetaNetX MNXR143300

884. gamma-Linolenoyl-CoA hydrolase (18:3(6Z,9Z,12Z)) (FACOAE1836Z9Z12Z), EC 3.1.2.2
   H2O + gamma-linolenoyl-CoA => CoA + H+ + gamma-linolenic acid  (cytoplasm)
   Genes: KAJ9505000.1
   MetaNetX MNXR99137

885. beta-carotene 15,15'-monooxygenase (CAROMO), EC 1.13.11.63, 1.14.99.36
   beta-Carotene + O2 => 2 all-trans-Retinal  (chloroplast)
   Genes: KAJ9509377.1
   Rhea 32887; MetaNetX MNXR96222

886. retinol:NADP oxidoreductase (TRETINOLOR2), EC 1.1.1.-, 1.1.1.300
   H+ + NADPH + all-trans-Retinal => NADP+ + all-trans-Retinol  (chloroplast)
   Genes: KAJ9506442.1
   Rhea 25033; MetaNetX MNXR103440

887. retinol saturase (RETINOLSAT)
   H+ + NADPH + all-trans-Retinol => all-trans-13,14-Dihydroretinol + NADP+  (chloroplast)
   Genes: KAJ9532952.1
   MetaNetX MNXR104007

888. retinol:NAD oxidoreductase (TRETINOLOR1), EC 1.1.1.1, 1.1.1.105
   H+ + NADH + all-trans-Retinal <=> NAD+ + all-trans-Retinol  (chloroplast)
   Genes: KAJ9506442.1
   Rhea 21284; MetaNetX MNXR103439

889. phospholipase A2 (18:1(11Z)/18:3(5Z,12Z,15Z)) (PLPSA218111Z1835Z9Z12Z)
   H2O + phosphatidylethanolamine (18:1(11Z)/18:3(5Z,9Z,12Z)) => 1-Acyl-sn-glycero-3-phosphoethanolamine (18:1(11Z)) + H+ + pinolenic acid (18:3(5Z,9Z,12Z))  (cytoplasm)
   Genes: KAJ9510144.1
   MetaNetX MNXR103018

890. geranylgeranyl diphosphate reductase (GGDR), EC 1.3.1.83
   Geranylgeranyl diphosphate + 3 H+ + 3 NADPH <=> 3 NADP+ + Phytyl diphosphate  (chloroplast)
   Genes: KAJ9532011.1
   Rhea 26229; MetaNetX MNXR100111

891. Neutral amino acid transporter (thr-L), mitochondrial (THRNA1tm)
   Sodium [cytoplasm] + L-Threonine [cytoplasm] <=> Sodium [mitochondrion] + L-Threonine [mitochondrion]
   Genes: KAJ9522608.1
   MetaNetX MNXR104842

892. ATP:dTDP phosphotransferase, mitochondria (NDPK4m), EC 2.7.4.6
   ATP + dTDP => ADP + dTTP  (mitochondrion)
   Genes: KAJ9505876.1

893. 4-amino-2-methyl-5-phosphomethylpyrimidine synthetase (S-Adenosyl-L-methionine using) (AMPMSh)
   5-amino-1-(5-phospho-D-ribosyl)imidazole + S-Adenosyl-L-methionine => Carbon monoxide + Formate + 2 H+ + L-Methionine + 5-Deoxyadenosine + 4-Amino-2-methyl-5-phosphomethylpyrimidine  (chloroplast)
   Genes: KAJ9505809.1

894. dihydrolipoyllysine-residue (2-methylpropanoyl)transferase, 2-Methylbutanoyl-CoA forming (DHRT_2mbcoa), EC 2.3.1.168
   S-(2-Methylbutanoyl)-dihydrolipoamide + CoA => (S)-2-Methylbutanoyl-CoA + Dihydrolipoamide  (mitochondrion)
   Genes: KAJ9527615.1

895. chlorophyll b synthase (phytyl) (CHLBSP), EC 2.5.1.62
   Chlorophyllide b + Phytyl diphosphate => Chlorophyll b + H+ + Diphosphate  (thylakoid)
   Genes: KAJ9508218.1
   MetaNetX MNXR96679

896. digalactosyl-diacylglycerol galactohydrolase (18:2(9Z,12Z)/16:3(7Z,10Z,13Z)) (DGDGGH1829Z12Z1637Z10Z13Z)
   Digalactosyldiacylglycerol (1-(9Z,12Z)-octadecadienoyl,2-(7Z,10Z,13Z)-hexadecatrienoyl, 18:2(9Z,12Z)/16:3(7Z,10Z,13Z)) + H2O => D-Galactose + Monogalactosyldiacylglycerol (1-(9Z,12Z)-octadecadienoyl,2-(7Z,10Z,13Z)-hexadecatrienoyl, 18:2(9Z,12Z)/16:3(7Z,10Z,13Z))  (chloroplast)
   Genes: KAJ9521015.1
   MetaNetX MNXR97290

897. Neutral amino acid transporter (thr-L), chloroplast (THRNA1th)
   Sodium [cytoplasm] + L-Threonine [cytoplasm] <=> Sodium [chloroplast] + L-Threonine [chloroplast]
   MetaNetX MNXR104842

898. 1-(5-phosphoribosyl)-5-[(5-phosphoribosylamino)methylideneamino]imidazole-4-carboxamide isomerase, cytosol (PRICI)
   1-(5-Phosphoribosyl)-5-[(5-phosphoribosylamino)methylideneamino]imidazole-4-carboxamide => 5-[(5-phospho-1-deoxyribulos-1-ylamino)methylideneamino]-1-(5-phosphoribosyl)imidazole-4-carboxamide  (cytoplasm)
   Genes: KAJ9533295.1

899. imizadole glycerol phosphate synthase, cytosol (IMGPS)
   L-Glutamine + 5-[(5-phospho-1-deoxyribulos-1-ylamino)methylideneamino]-1-(5-phosphoribosyl)imidazole-4-carboxamide => 5-Amino-1-(5-Phospho-D-ribosyl)imidazole-4-carboxamide + D-erythro-1-(Imidazol-4-yl)glycerol 3-phosphate + L-Glutamate + H+  (cytoplasm)
   Genes: KAJ9529017.1

900. phospholipase D (18:1(9Z)/18:2(9Z,12Z)) (PLPSD1819Z1829Z12Z)
   H2O + phosphatidylethanolamine (18:1(9Z)/18:2(9Z,12Z)) => 1-(9Z)-octadecenoyl,2-(9Z,12Z)-octadecadienoyl-sn-glycerol 3-phosphate + Ethanolamine + H+  (cytoplasm)
   Genes: KAJ9510144.1
   MetaNetX MNXR103034

901. chlorophyll a synthase (phytyl) (CHLASP), EC 2.5.1.62
   Chlorophyllide a + Phytyl diphosphate => Chlorophyll a + H+ + Diphosphate  (thylakoid)
   Genes: KAJ9508218.1
   Rhea 17317; MetaNetX MNXR96676

902. phospholipase D (18:1(11Z)/18:3(5Z,12Z,15Z)) (PLPSD18111Z1835Z9Z12Z)
   H2O + phosphatidylethanolamine (18:1(11Z)/18:3(5Z,9Z,12Z)) => 1-(11Z)-octadecenoyl,2-(5Z,9Z,12Z)-octadecatrienoyl-sn-glycerol 3-phosphate + Ethanolamine + H+  (cytoplasm)
   Genes: KAJ9510144.1
   MetaNetX MNXR103031

903. ATP:CMP phosphotransferase (ATCM)
   ATP + CMP => ADP + CDP  (cytoplasm)
   Genes: KAJ9505840.1

904. Nucleoside-diphosphate kinase (ATP:CDP) (NDPK3), EC 2.7.4.6
   ATP + CDP <=> ADP + CTP  (cytoplasm)
   Genes: GFH24044.1 or GFH28391.1 or GFH15879.1
   KEGG R00570

905. CDP-diacylglycerol synthetase (n-C18:1) (DASYN181), EC 2.7.7.41
   CTP + H+ + 1,2-dioctadec-11-enoyl-sn-glycerol 3-phosphate <=> CDP-1,2-dioctadec-11-enoylglycerol + Diphosphate  (cytoplasm)
   Genes: GFH21850.1

906. CDP-diacylglycerol synthetase (n-C18:0) (DASYN180), EC 2.7.7.41
   CTP + H+ + 1,2-dioctadecanoyl-sn-glycerol 3-phosphate <=> CDP-1,2-dioctadecanoylglycerol + Diphosphate  (cytoplasm)
   Genes: GFH21850.1

907. CDP-diacylglycerol synthetase (n-C14:0) (DASYN140), EC 2.7.7.41
   CTP + H+ + 1,2-ditetradecanoyl-sn-glycerol 3-phosphate <=> CDP-1,2-ditetradecanoylglycerol + Diphosphate  (cytoplasm)
   Genes: GFH21850.1

908. CDP-diacylglycerol synthetase (n-C16:0) (DASYN160), EC 2.7.7.41
   CTP + H+ + 1,2-dihexadecanoyl-sn-glycerol 3-phosphate <=> CDP-1,2-dihexadecanoylglycerol + Diphosphate  (cytoplasm)
   Genes: GFH21850.1

909. DASYN HP (DASYN_HP), EC 2.7.7.41
   Phosphatidic acid Hp specific + CTP + H+ <=> Diphosphate + CDP-Diacylglycerol Hp specific  (cytoplasm)
   Genes: GFH21850.1

910. CDP-diacylglycerol synthetase (n-C16:1) (DASYN161), EC 2.7.7.41
   CTP + H+ + 1,2-dihexadec-9-enoyl-sn-glycerol 3-phosphate <=> CDP-1,2-dihexadec-9-enoylglycerol + Diphosphate  (cytoplasm)
   Genes: GFH21850.1

911. CDP-diacylglycerol synthetase (n-C14:1) (DASYN141), EC 2.7.7.41
   CTP + H+ + 1,2-ditetradec-7-enoyl-sn-glycerol 3-phosphate <=> CDP-1,2-ditetradec-7-enoylglycerol + Diphosphate  (cytoplasm)
   Genes: GFH21850.1

912. Ethanolamine-phosphate cytidylyltransferase (EPCTX), EC 2.7.7.107, 2.7.7.14
   CTP + H+ + 2-Aminoethylphosphonate <=> Diphosphate + CMP-2-aminoethylphosphonate  (cytoplasm)
   Genes: GFH06956.1 or GFH11775.1
   KEGG R04247

913. CDP-diacylglycerol synthetase (n-C12:0) (DASYN120), EC 2.7.7.41
   CTP + H+ + 1,2-didodecanoyl-sn-glycerol 3-phosphate <=> CDP-1,2-didodecanoylglycerol + Diphosphate  (cytoplasm)
   Genes: GFH21850.1

914. CTP: phosphatidylethanolamine cytidylyltransferase (PETHCT), EC 2.7.7.14
   CTP + Ethanolamine phosphate + H+ => CDPethanolamine C11H19N4O11P2 + Diphosphate  (cytoplasm)
   Genes: GFH06956.1 or GFH11775.1
   Rhea 24592; MetaNetX MNXR102498

915. CDP-ethanolamine: diacylglycerol ethanolamine phosphotransferase (18:0/18:1(9Z)) (ETHAPT1801819Z)
   1,2-Diacyl-sn-glycerol (1-octadecanoyl,2-(9Z)-octadecenoyl, 18:0/18:1(9Z)) + CDPethanolamine C11H19N4O11P2 => CMP + H+ + phosphatidylethanolamine (18:0/18:1(9Z))  (cytoplasm)
   Genes: KAJ9522082.1
   MetaNetX MNXR97970

916. phospholipase D (18:0/18:1(9Z)) (PLPSD1801819Z)
   H2O + phosphatidylethanolamine (18:0/18:1(9Z)) => Ethanolamine + H+ + 1-octadecanoyl,2-(9Z)-octadecenoyl-sn-glycerol 3-phosphate  (cytoplasm)
   Genes: KAJ9510144.1
   MetaNetX MNXR103025

917. phospholipase A2 (18:0/18:1(9Z)) (PLPSA21801819Z)
   H2O + phosphatidylethanolamine (18:0/18:1(9Z)) => 1-Acyl-sn-glycero-3-phosphoethanolamine (18:0) + H+ + octadecenoate (18:1(9Z))  (cytoplasm)
   Genes: KAJ9510144.1
   MetaNetX MNXR143298

918. CDP-ethanolamine: diacylglycerol ethanolamine phosphotransferase (18:1(11Z)/18:1(9Z)) (ETHAPT18111Z1819Z)
   1,2-Diacyl-sn-glycerol (1-(11Z)-octadecenoyl,2-(9Z)-octadecenoyl, 18:1(11Z)/18:1(9Z)) + CDPethanolamine C11H19N4O11P2 => CMP + H+ + phosphatidylethanolamine (18:1(11Z)/18:1(9Z))  (cytoplasm)
   Genes: KAJ9522082.1
   MetaNetX MNXR97971

919. phospholipase A2 (18:1(11Z)/18:1(9Z)) (PLPSA218111Z1819Z)
   H2O + phosphatidylethanolamine (18:1(11Z)/18:1(9Z)) => 1-Acyl-sn-glycero-3-phosphoethanolamine (18:1(11Z)) + H+ + octadecenoate (18:1(9Z))  (cytoplasm)
   Genes: KAJ9510144.1
   MetaNetX MNXR103016

920. phospholipase D (18:1(11Z)/18:1(9Z)) (PLPSD18111Z1819Z)
   H2O + phosphatidylethanolamine (18:1(11Z)/18:1(9Z)) => Ethanolamine + H+ + 1-(11Z)-octadecenoyl,2-(9Z)-octadecenoyl-sn-glycerol 3-phosphate  (cytoplasm)
   Genes: KAJ9510144.1
   MetaNetX MNXR103029

921. CDP-ethanolamine: diacylglycerol ethanolamine phosphotransferase (18:1(9Z)/18:1(9Z)) (ETHAPT1819Z1819Z)
   1,2-Diacyl-sn-glycerol (1,2-di-(9Z)-octadecenoyl, 18:1(9Z)/18:1(9Z)) + CDPethanolamine C11H19N4O11P2 => CMP + H+ + phosphatidylethanolamine (18:1(9Z)/18:1(9Z))  (cytoplasm)
   Genes: KAJ9522082.1
   MetaNetX MNXR97972

922. phospholipase D (18:1(9Z)/18:1(9Z)) (PLPSD1819Z1819Z)
   H2O + phosphatidylethanolamine (18:1(9Z)/18:1(9Z)) => Ethanolamine + H+ + 1,2-di-(9Z)-octadecenoyl-sn-glycerol 3-phosphate  (cytoplasm)
   Genes: KAJ9510144.1
   MetaNetX MNXR103033

923. phospholipase A2 (18:1(9Z)/18:1(9Z)) (PLPSA21819Z1819Z)
   H2O + phosphatidylethanolamine (18:1(9Z)/18:1(9Z)) => 1-Acyl-sn-glycero-3-phosphoethanolamine (18:1(9Z)) + H+ + octadecenoate (18:1(9Z))  (cytoplasm)
   Genes: KAJ9510144.1
   MetaNetX MNXR103020

924. CDP-diacylglycerol synthetase (18:1(11Z)/16:0) (CDPDAGS18111Z160)
   CTP + 3 H+ + 1-(11Z)-octadecenoyl,2-hexadecanoyl-sn-glycerol 3-phosphate => CDP-1-(9Z)-octadecenoyl,2-hexadecanoyl-sn-glycerol + Diphosphate  (cytoplasm)
   Genes: KAJ9526052.1
   MetaNetX MNXR96548

925. CDP-diacylglycerol: myo-inositol 3-phosphatidyltransferase (18:1(11Z)/16:0) (CDIPT18111Z160)
   CDP-1-(9Z)-octadecenoyl,2-hexadecanoyl-sn-glycerol + myo-Inositol => CMP + 2 H+ + 1-Phosphatidyl-D-myo-inositol (1-(11Z)-octadecenoyl,2-hexadecanoyl, 18:1(11Z)/16:0)  (cytoplasm)
   Genes: KAJ9534780.1
   MetaNetX MNXR96525

926. CTP phosphohydrolase (CTPH)
   CTP + H2O => CDP + H+ + Phosphate  (cytoplasm)
   Genes: KAJ9508713.1

927. CDP phosphohydrolase (CDPPH), EC 3.6.1.5, 3.6.1.6
   CDP + H2O => CMP + H+ + Phosphate  (cytoplasm)
   Genes: KAJ9508713.1
   MetaNetX MNXR96559

928. ATP:CDP phosphotransferase (ATCD)
   ATP + CDP => ADP + CTP  (cytoplasm)
   Genes: KAJ9530601.1

929. L-galactose dehydrogenase (galdhCv)
   NAD+ + gal-L <=> H+ + NADH + gal14l-L  (cytoplasm)
   Genes: KAJ9516559.1

930. L-galactono-1,4-lactone dehydrogenase (GLACDH_m)
   gal14l-L + 2 ficytc <=> ascb-L + 2 focytc + 3 H+  (cytoplasm)
   Genes: KAJ9529661.1

931. Cytochrome c peroxidase, mitochondrial (CCP2m)
   2 Ferrocytochrome c + 2 H+ + Hydrogen peroxide => 2 Ferricytochrome c + 2 H2O  (mitochondrion)
   Genes: KAJ9521237.1
   MetaNetX MNXR96494

932. phospholipase D (18:0/18:4(5Z,9Z,12Z,15Z)) (PLPSD1801845Z9Z12Z15Z)
   H2O + phosphatidylethanolamine (18:0/18:4(5Z,9Z,12Z,15Z)) => 1-octadecanoyl,2-(5Z,9Z,12Z,15Z)-octadecatetraenoyl-sn-glycerol 3-phosphate + Ethanolamine + H+  (cytoplasm)
   Genes: KAJ9510144.1
   MetaNetX MNXR103028

933. alpha-1,2-mannosyltransferase (doldpglcnacglcnacman(man)manman) (G12MT1)
   PP-Dol(-a1)GlcNAc(4-b1)GlcNAc(4-b1)Man[(6-a1)Man](3-a1)Man + GDP-D-mannose => PP-Dol(-a1)GlcNAc(4-b1)GlcNAc(4-b1)Man[(6-a1)Man](3-a1)Man(2-a1)Man + GDP + H+  (cytoplasm)
   Genes: KAJ9509932.1
   MetaNetX MNXR99767

934. alpha-1,2-mannosyltransferase (doldpglcnacglcnacman(man)manmanman) (G12MT2)
   PP-Dol(-a1)GlcNAc(4-b1)GlcNAc(4-b1)Man[(6-a1)Man](3-a1)Man(2-a1)Man + GDP-D-mannose => PP-Dol(-a1)GlcNAc(4-b1)GlcNAc(4-b1)Man[(6-a1)Man](3-a1)Man(2-a1)Man(2-a1)Man + GDP + H+  (cytoplasm)
   Genes: KAJ9509932.1
   MetaNetX MNXR99771

935. digalactosyl-diacylglycerol galactohydrolase (18:1(9Z)/16:2(7Z,10Z)) (DGDGGH1819Z1627Z10Z)
   Digalactosyldiacylglycerol (1-(9Z)-octadecenoyl,2-(7Z,10Z)-hexadecadienoyl, 18:1(9Z)/16:2(7Z,10Z)) + H2O => D-Galactose + Monogalactosyldiacylglycerol (1-(9Z)-octadecenoyl,2-(7Z,10Z)-hexadecadienoyl, 18:1(9Z)/16:2(7Z,10Z))  (chloroplast)
   Genes: KAJ9521015.1
   MetaNetX MNXR97283

936. histidine---tRNA ligase (HISTL)
   tRNA(His) + ATP + L-Histidine => L-Histidyl-tRNA(His) + AMP + Diphosphate  (cytoplasm)
   Genes: KAJ9516837.1

937. 3-O-alpha-D-galactosyl-1D-myo-inositol galactohydrolase, cytosol (oagmigCv)
   1-alpha-D-Galactosyl-myo-inositol + H2O => D-Galactose + myo-Inositol  (cytoplasm)
   Genes: KAJ9521015.1

938. myo-Inositol:oxygen oxidoreductase (INOSTO), EC 1.13.99.1
   myo-Inositol + O2 => D-Glucuronate + H+ + H2O  (cytoplasm)
   Genes: KAJ9517798.1

939. Gulonate dehydrogenase (GULND), EC 1.1.1.19, 1.1.1.2
   D-Glucuronate + H+ + NADPH <=> L-gulonate + NADP+  (cytoplasm)
   Genes: GFH16935.1
   KEGG R01481

940. GTP 7,8-8,9-dihydrolase (GTPCI), EC 3.5.4.16
   GTP + H2O => 2-Amino-4-hydroxy-6-(erythro-1,2,3-trihydroxypropyl)dihydropteridinetriphosphate + Formate + 2 H+  (cytoplasm)
   Genes: KAJ9531939.1
   Rhea 17473; MetaNetX MNXR100453

941. 2-Amino-4-hydroxy-6-(erythro-1,2,3-trihydroxypropyl) dihydropteridine triphosphate phosphohydrolase (alkaline optimum) (AKP1), EC 3.1.3.1
   2-Amino-4-hydroxy-6-(erythro-1,2,3-trihydroxypropyl)dihydropteridinetriphosphate + 3 H2O => 2-Amino-4-hydroxy-6-(D-erythro-1,2,3-trihydroxypropyl)-7,8-dihydropteridine + H+ + 3 Phosphate  (cytoplasm)
   MetaNetX MNXR139295

942. 3-Hydroxypropionyl-CoA hydro-lyase (HPHL), EC 4.2.1.116, 4.2.1.17
   3-Hydroxypropionyl-CoA <=> H2O + Propenoyl-CoA  (cytoplasm)
   Genes: KAJ9534942.1
   Rhea 26518; MetaNetX MNXR100691

943. phospholipase A2 (18:1(9Z)/18:2(9Z,12Z)) (PLPSA21819Z1829Z12Z)
   H2O + phosphatidylethanolamine (18:1(9Z)/18:2(9Z,12Z)) => 1-Acyl-sn-glycero-3-phosphoethanolamine (18:1(9Z)) + H+ + linoleic acid (all cis C18:2) n-6  (cytoplasm)
   Genes: KAJ9510144.1
   MetaNetX MNXR103021

944. Amino acid transporter (asp-L), glyoxysomal (ASPtx)
   L-Aspartate [glyoxysome] + H+ [glyoxysome] <=> L-Aspartate [cytoplasm] + H+ [cytoplasm]
   Genes: KAJ9523204.1 or KAJ9522608.1
   MetaNetX MNXR96106

945. Aspartyl-tRNA synthetase (Asn) (ASPTRS_Asn), EC 6.1.1.12, 6.1.1.23
   L-Aspartate + ATP + TRNA Asn C10H17O10PR2 <=> AMP + L-Aspartyl-tRNA(Asn) + Diphosphate  (cytoplasm)
   Genes: GFH10896.1

946. Aspartyl-tRNA synthetase (ASPTRS), EC 6.1.1.12, 6.1.1.23
   L-Aspartate + ATP + TRNA(Asp) <=> AMP + L-Aspartyl-tRNA(Asp) + Diphosphate  (cytoplasm)
   Genes: GFH10896.1

947. phosphoribosylaminoimidazolesuccinocarboxamide synthase, cytosol (PRAIS), EC 6.3.3.1
   5-amino-1-(5-phospho-D-ribosyl)imidazole-4-carboxylate + L-Aspartate + ATP => (S)-2-[5-Amino-1-(5-phospho-D-ribosyl)imidazole-4-carboxamido]succinate + ADP + H+ + Phosphate  (cytoplasm)
   Genes: GFH26309.1 or GFH23085.1
   Rhea 23032; MetaNetX MNXR138720

948. Amino acid transporter (asp-L), mitochondrial (ASPtm)
   L-Aspartate [cytoplasm] + H+ [cytoplasm] <=> L-Aspartate [mitochondrion] + H+ [mitochondrion]
   Genes: KAJ9522608.1

949. L-aspartate oxidase, mitochondria (ASPOm), EC 1.4.3.16, 1.4.3.2
   L-Aspartate + H2O + O2 => Hydrogen peroxide + Ammonium + Oxaloacetate  (mitochondrion)
   Genes: KAJ9514766.1
   Rhea 19025; MetaNetX MNXR96088

950. L-aspartate oxidase (ASPO1), EC 1.4.3.16, 1.4.3.2
   L-Aspartate + H2O + O2 => Hydrogen peroxide + Ammonium + Oxaloacetate  (cytoplasm)
   Genes: KAJ9523995.1

951. Amino acid transporter (asp-L), chloroplast (ASPth)
   L-Aspartate [cytoplasm] + H+ [cytoplasm] <=> L-Aspartate [chloroplast] + H+ [chloroplast]
   Genes: KAJ9533798.1
   MetaNetX MNXR96106

952. phosphoribosylaminoimidazolesuccinocarboxamide synthase, chloroplast (PRAISh), EC 6.3.2.6
   5-amino-1-(5-phospho-D-ribosyl)imidazole-4-carboxylate + L-Aspartate + ATP => (S)-2-[5-Amino-1-(5-phospho-D-ribosyl)imidazole-4-carboxamido]succinate + ADP + H+ + Phosphate  (chloroplast)
   Genes: KAJ9508683.1
   Rhea 22628; MetaNetX MNXR108987

953. adenylosuccinate synthase, chloroplast (ADSSh), EC 6.3.4.4
   L-Aspartate + GTP + IMP => N6-(1,2-Dicarboxyethyl)-AMP + GDP + 3 H+ + Phosphate  (chloroplast)
   Genes: KAJ9506939.1
   Rhea 15753; MetaNetX MNXR95495

954. biotin carboxylase (BTNC), EC 6.3.4.14, 6.4.1.1
   ATP + Holo-[carboxylase] + Bicarbonate => ADP + Carboxybiotin-carboxyl-carrier protein + Phosphate  (chloroplast)
   Genes: KAJ9516485.1
   MetaNetX MNXR96330

955. Selenocysteine synthase (SLCS), EC 2.9.1.1
   Selenophosphate + L-Seryl-tRNA(Sec) => L-Selenocysteinyl-tRNA(Sec) + Phosphate  (mitochondrion)
   Genes: KAJ9509503.1
   MetaNetX MNXR104314

956. ATP:dCMP phosphotransferase (ATDCM)
   ATP + dCMP => ADP + dCDP  (cytoplasm)
   Genes: KAJ9505840.1

957. Nucleoside-diphosphate kinase (ATP:dCDP) (NDPK7), EC 2.7.4.6
   ATP + dCDP <=> ADP + dCTP  (cytoplasm)
   Genes: GFH24044.1 or GFH28391.1 or GFH15879.1
   KEGG R02326

958. dCTP:uridine 5'-phosphotransferase (DCTUP), EC 2.7.1.48
   dCTP + Uridine => dCDP + H+ + UMP  (cytoplasm)
   Genes: KAJ9534763.1
   MetaNetX MNXR97206

959. ATP:dCDP phosphotransferase (ATDCD)
   ATP + dCDP => ADP + dCTP  (cytoplasm)
   Genes: KAJ9530601.1

960. dCTP:cytidine 5'-phosphotransferase (DCTCP), EC 2.7.1.48
   Cytidine + dCTP => CMP + dCDP + H+  (cytoplasm)
   Genes: KAJ9534763.1
   MetaNetX MNXR97200

961. (S)-Hydroxyhexanoyl-CoA hydro-lyase (ECOAH2), EC 4.2.1.17, 4.2.1.74
   H2O + trans-Hex-2-enoyl-CoA <=> (S)-3-Hydroxyhexanoyl-CoA  (glyoxysome)
   Genes: KAJ9522852.1
   Rhea 30547; MetaNetX MNXR97886

962. (S)-hydroxyhexanoyl-CoA:NAD oxidoreductase (HACD2), EC 1.1.1.211, 1.1.1.35
   (S)-3-Hydroxyhexanoyl-CoA + NAD+ <=> 3-Oxohexanoyl-CoA + H+ + NADH  (glyoxysome)
   Genes: KAJ9534969.1
   Rhea 31143; MetaNetX MNXR100543

963. glutathione:hydrogen-peroxide oxidoreductase (GTHP)
   2 Reduced glutathione + Hydrogen peroxide => Oxidized glutathione + 2 H2O  (cytoplasm)
   Genes: KAJ9528459.1

964. ATP:deoxyuridine 5'-phosphotransferase (DURIK1), EC 2.7.1.145, 2.7.1.21
   ATP + Deoxyuridine => ADP + dUMP + H+  (cytoplasm)
   Genes: KAJ9510803.1
   Rhea 28206; MetaNetX MNXR97817

965. O-Succinyl-L-homoserine succinate-lyase (deaminating;2-oxobutanoate-forming) (SHSL4h), EC 2.5.1.48, 4.2.99.9, 4.3.1
   H2O + O-Succinyl-L-homoserine => 2-Oxobutanoate + H+ + Ammonium + Succinate  (chloroplast)
   Genes: KAJ9519956.1
   MetaNetX MNXR104384

966. digalactosyl-diacylglycerol galactohydrolase (18:2(9Z,12Z)/16:0) (DGDGGH1829Z12Z160)
   Digalactosyldiacylglycerol (1-(9Z,12Z)-octadecadienoyl,2-hexadecanoyl, 18:2(9Z,12Z)/16:0) + H2O => D-Galactose + Monogalactosyldiacylglycerol (1-(9Z,12Z)-octadecadienoyl,2-hexadecanoyl, 18:2(9Z,12Z)/16:0)  (chloroplast)
   Genes: KAJ9521015.1
   MetaNetX MNXR97285

967. monogalatcosyldiacylglycerol palmitate delta7-desaturase (18:2(9Z,12Z)/16:1(7Z)) (MGDGD7DS1829Z12Z1617Z)
   2 Reduced ferredoxin + 2 H+ + Monogalactosyldiacylglycerol (1-(9Z,12Z)-octadecadienoyl,2-hexadecanoyl, 18:2(9Z,12Z)/16:0) + O2 => 2 Oxidized ferredoxin + 2 H2O + Monogalactosyldiacylglycerol (1-(9Z,12Z)-octadecadienoyl,2-(7Z)-hexadecenoyl, 18:2(9Z,12Z)/16:1(7Z))  (chloroplast)
   Genes: KAJ9521093.1
   MetaNetX MNXR101529

968. ferrous iron uptake (GTP-dependent), plasma membrane (FE2GTPabc)
   Fe2+ [extracellular] + GTP [cytoplasm] + H2O [cytoplasm] => Fe2+ [cytoplasm] + GDP [cytoplasm] + H+ [cytoplasm] + Phosphate [cytoplasm]
   Genes: KAJ9514563.1
   MetaNetX MNXR99502

969. ferrous iron transport, chloroplast (FE2th)
   Fe2+ [cytoplasm] => Fe2+ [chloroplast]
   Genes: KAJ9523240.1
   Rhea 28486; MetaNetX MNXR99505

970. ferroxidase (FERO), EC 1.16.3.1
   4 Fe2+ + 4 H+ + O2 => 4 Fe3+ + 2 H2O  (chloroplast)
   Genes: KAJ9505235.1
   Rhea 11148; MetaNetX MNXR99561

971. 7-dehydroesmosterol reductase (DDSMSTOLR), EC 1.3.1.72
   7-Dehydrodesmosterol + H+ + NADPH => Cholesta-5,7-dien-3beta-ol + NADP+  (cytoplasm)
   MetaNetX MNXR97222

972. all-trans-retinyl ester isomerohydrolase (acetate-utilizing) (RETACIH)
   H2O + all-trans-Retinyl acetate => Acetate + H+ + 11-cis-Retinol  (chloroplast)
   Genes: KAJ9509377.1
   MetaNetX MNXR103994

973. 3-Hydroxypropionyl-CoA hydro-lyase, mitochondria (PRPNCOAHYDm), EC 4.2.1.116, 4.2.1.17
   3-Hydroxypropionyl-CoA <=> H2O + Propenoyl-CoA  (mitochondrion)
   Genes: KAJ9506665.1

974. 1-(5-phosphoribosyl)-5-[(5-phosphoribosylamino)methylideneamino]imidazole-4-carboxamide isomerase, chloroplast (PRICIh), EC 5.3.1.16
   1-(5-Phosphoribosyl)-5-[(5-phosphoribosylamino)methylideneamino]imidazole-4-carboxamide => 5-[(5-phospho-1-deoxyribulos-1-ylamino)methylideneamino]-1-(5-phosphoribosyl)imidazole-4-carboxamide  (chloroplast)
   Genes: KAJ9533295.1
   Rhea 15469; MetaNetX MNXR103169

975. imizadole glycerol phosphate synthase, chloroplast (IMGPSh), EC 2.4.2.-, 4.1.3.-, 4.3.2.
   5-[(5-phospho-1-deoxyribulos-1-ylamino)methylideneamino]-1-(5-phosphoribosyl)imidazole-4-carboxamide + L-Glutamine => 5-Amino-1-(5-Phospho-D-ribosyl)imidazole-4-carboxamide + D-erythro-1-(Imidazol-4-yl)glycerol 3-phosphate + L-Glutamate + H+  (chloroplast)
   Genes: KAJ9528942.1
   Rhea 24793; MetaNetX MNXR100811

976. Propanoate:CoA ligase (AMP-forming), chloroplast (PPACOALh), EC 6.2.1.17
   ATP + CoA + Propionate (n-C3:0) => AMP + H+ + Propanoyl-CoA + Diphosphate  (chloroplast)
   Genes: KAJ9505183.1
   MetaNetX MNXR95222

977. fatty acyl-CoA peroxisomal transport via ABC system (16:0) (FA160COAabcp)
   ATP [cytoplasm] + H2O [cytoplasm] + Palmitoyl-CoA (n-C16:0CoA) [cytoplasm] => ADP [cytoplasm] + H+ [cytoplasm] + Phosphate [cytoplasm] + Palmitoyl-CoA (n-C16:0CoA) [glyoxysome]
   MetaNetX MNXR99099

978. enoyl-coa hydratase, 3-Hydroxyisovaleryl-CoA forming (ECH_3hivcoa), EC 4.2.1.17
   3-Methylbut-2-enoyl-CoA + H2O <=> 3-Hydroxyisovaleryl-CoA  (mitochondrion)
   Genes: KAJ9506665.1

979. Aconitate hydratase, glyoxysome (ACONTx), EC 4.2.1.3
   Citrate <=> Isocitrate  (glyoxysome)
   Genes: KAJ9528261.1
   Rhea 10336; MetaNetX MNXR95384

980. sulfate adenylyltransferase (SADT), EC 2.7.7.4
   ATP + H+ + Sulfate => Adenosine 5'-phosphosulfate + Diphosphate  (cytoplasm)
   Genes: KAJ9522369.1
   Rhea 18133; MetaNetX MNXR104240

981. ATP:adenylylsulfate 3'-phosphotransferase (AASP)
   Adenosine 5'-phosphosulfate + ATP => ADP + H+ + 3'-Phosphoadenylyl sulfate  (cytoplasm)
   Genes: KAJ9521762.1

982. 3'-Phospho-5'-adenylyl sulfate 3'-phosphohydrolase (BPNT2), EC 3.1.3.7
   H2O + 3'-Phosphoadenylyl sulfate => Adenosine 5'-phosphosulfate + Phosphate  (cytoplasm)
   Genes: KAJ9526403.1
   MetaNetX MNXR96322

983. beta-ureidopropionase (BUPN), EC 3.5.1.6
   N-Carbamoyl-beta-alanine + H+ + H2O => beta-Alanine + CO2 + Ammonium  (cytoplasm)
   Genes: KAJ9524802.1
   Rhea 11184; MetaNetX MNXR96347

984. D-myo-Inositol 1,3,4,5-tetrakisphosphate 5-phosphohydrolase (MI1345PP)
   H2O + 1D-myo-Inositol 1,3,4,5-tetrakisphosphate => 1D-myo-Inositol 1,3,4-trisphosphate + Phosphate  (cytoplasm)
   Genes: KAJ9529977.1

985. heme c ligase (chloroplast) (HEMELh), EC 4.4.1.17
   Apocytochrome c + 2 H+ + Protoheme <=> Cytochrome c  (chloroplast)
   Genes: KAJ9529553.1
   MetaNetX MNXR138510

986. Ribokinase (ribose) (RBK), EC 2.7.1.15
   ATP + D-Ribose => ADP + H+ + alpha-D-Ribose 5-phosphate  (cytoplasm)
   Genes: KAJ9526755.1
   MetaNetX MNXR103431

987. phosphatidylglycerol phosphate phosphatase (18:1(11Z)/16:0), chloroplast (PGPP18111Z160h)
   H2O + Phosphatidylglycerophosphate (1-(11Z)-octadecenoyl,2-hexadecanoyl, 18:1(11Z)/16:0) => 2 H+ + Phosphatidylglycerol (1-(11Z)-octadecenoyl,2-hexadecanoyl, 18:1(11Z)/16:0) + Phosphate  (chloroplast)
   Genes: KAJ9513685.1
   MetaNetX MNXR102568

988. Nicotinamide transport (NCAMt)
   ncam [extracellular] <=> Nicotinamide [cytoplasm]
   Genes: KAJ9506212.1

989. chorismate pyruvate lyase (CHRPL), EC 4.1.3.40
   chorismate => Pyruvate + 4-Hydroxybenzoate  (chloroplast)
   Genes: KAJ9533405.1

990. presqualene-diphosphate synthase (PSPPS), EC 2.5.1.103, 2.5.1.21, 2.5.1.96
   2 trans,trans-Farnesyl diphosphate => Presqualene diphosphate + Diphosphate  (cytoplasm)
   Genes: KAJ9504860.1
   Rhea 22672; MetaNetX MNXR103264

991. squalene synthase (SS), EC 1.3.1.96, 2.5.1.21
   H+ + NADPH + Presqualene diphosphate => NADP+ + Diphosphate + Squalene C30H50  (cytoplasm)
   Genes: KAJ9504860.1
   Rhea 22232; MetaNetX MNXR104539

992. Squalene monooxygenase (SMO), EC 1.14.13.132, 1.14.14.17, 1.14.99.7
   H+ + NADPH + O2 + Squalene C30H50 <=> H2O + NADP+ + S Squalene 2 3 epoxide C30H50O  (cytoplasm)
   Genes: GFH13099.1

993. cycloartenol synthase (CAS), EC 5.4.99.8
   S Squalene 2 3 epoxide C30H50O <=> Cycloartenol  (cytoplasm)
   Genes: KAJ9529343.1
   Rhea 21308; MetaNetX MNXR96454

994. lanosterol synthase (LNSTLS), EC 5.4.99.7
   S Squalene 2 3 epoxide C30H50O <=> Lanosterol  (cytoplasm)
   Genes: KAJ9529343.1
   Rhea 14621; MetaNetX MNXR101117

995. 1-octadec-11-enoyl-sn-glycerol 3-phosphate O-acyltransferase (n-C16:0) (CoA substrate) (AGPATCOA18111Z160)
   1-octadec-11-enoyl-sn-glycerol 3-phosphate + Palmitoyl-CoA (n-C16:0CoA) => CoA + 1-(11Z)-octadecenoyl,2-hexadecanoyl-sn-glycerol 3-phosphate  (cytoplasm)
   Genes: KAJ9533689.1
   MetaNetX MNXR95606

996. Neutral amino acid transporter (ser-L), mitochondrial (SERNA1tm)
   Sodium [cytoplasm] + L-Serine [cytoplasm] <=> Sodium [mitochondrion] + L-Serine [mitochondrion]
   Genes: KAJ9522608.1
   Rhea 29575; MetaNetX MNXR104346

997. L 1 pyrroline 3 hydroxy 5 carboxylate dehydrogenase (PHCD), EC 1.2.1.88, 1.5.1, 1.5.1.12
   2 H2O + NAD+ + 1-pyrroline-5-carboxylate => H+ + NADH + L-erythro-4-Hydroxyglutamate  (cytoplasm)
   Genes: KAJ9517976.1

998. O-acetyl-L-homoserine:hydrogen sulfide S-(3-amino-3-carboxypropyl)transferase (AHHST), EC 2.5.1.49
   O-Acetyl-L-homoserine + Hydrogen sulfide => Acetate + L-Homocysteine  (chloroplast)
   Genes: KAJ9519956.1
   Rhea 27822; MetaNetX MNXR95631

999. histidinol-phosphatase, cytosol (HP), EC 3.1.3.15
   H+ + H2O + L-Histidinol phosphate => L-Histidinol + Phosphate  (cytoplasm)
   Genes: KAJ9530649.1
   Rhea 14465; MetaNetX MNXR100642

1000. amine oxidase, glyoxysomal (AMO), EC 1.4.3.21, 1.4.3.4, 1.4.3.6
   Aminoacetone + H+ + H2O + O2 => Methylglyoxal + Hydrogen peroxide + Ammonium  (glyoxysome)
   Genes: KAJ9530441.1
   Rhea 28186; MetaNetX MNXR95149

1001. alpha-Linolenoyl-CoA hydrolase (18:3(9Z,12Z,15Z)) (FACOAE1839Z12Z15Z), EC 3.1.2.2
   H2O + alpha-Linolenoyl-CoA => CoA + H+ + alpha-Linolenic acid, C18:3, n-3  (cytoplasm)
   Genes: KAJ9505000.1
   MetaNetX MNXR99138

1002. methylmalonate:CoA ligase (AMP-forming) (mmlCv)
   ATP + CoA + Methylmalonate => AMP + Diphosphate + mmcoa-R  (mitochondrion)
   Genes: KAJ9523785.1

1003. (S)-3-Hydroxyhexadecanoyl-CoA hydro-lyase (ECOAH7), EC 4.2.1.17, 4.2.1.74
   H2O + trans-Hexadec-2-enoyl-CoA <=> (S)-3-Hydroxyhexadecanoyl-CoA  (glyoxysome)
   Genes: KAJ9522852.1
   Rhea 31163; MetaNetX MNXR97892

1004. (S)-3-Hydroxyhexadecanoyl-CoA:NAD oxidoreductase (HACD7), EC 1.1.1.211, 1.1.1.35
   (S)-3-Hydroxyhexadecanoyl-CoA + NAD+ <=> 3-Oxohexadecanoyl-CoA + H+ + NADH  (glyoxysome)
   Genes: KAJ9534969.1
   Rhea 31159; MetaNetX MNXR100548

1005. UDP phosphohydrolase (UPH)
   H2O + UDP => H+ + Phosphate + UMP  (cytoplasm)
   Genes: KAJ9508713.1

1006. Phosphopentosemutase (PPMh), EC 5.4.2, 5.4.2.2, 5.4.2.7
   alpha-D-Ribose 1-phosphate <=> alpha-D-Ribose 5-phosphate  (chloroplast)
   Genes: KAJ9522022.1
   MetaNetX MNXR103115

1007. Ribose-phosphate diphosphokinase, chloroplast (RPDPK), EC 2.7.6.1
   ATP + alpha-D-Ribose 5-phosphate <=> AMP + H+ + 5-Phospho-alpha-D-ribose 1-diphosphate  (chloroplast)
   Genes: KAJ9504835.1
   MetaNetX MNXR103215

1008. 5-phosphoribosylamine:diphosphate phospho-alpha-D-ribosyltransferase, chloroplast (PRDPARh), EC 2.4.2.14
   L-Glutamine + H2O + 5-Phospho-alpha-D-ribose 1-diphosphate => L-Glutamate + 2 H+ + Diphosphate + 5-Phospho-beta-D-ribosylamine  (chloroplast)
   Genes: KAJ9512476.1
   Rhea 14905; MetaNetX MNXR100287

1009. ATP:uridine 5'-phosphotransferase (AUPT)
   ATP + Uridine => ADP + H+ + UMP  (cytoplasm)
   Genes: KAJ9534763.1

1010. 24-Methylenelophenol oxidase (MENLPHNLO)
   H2O + 24-Methylenelophenol => Episterol + Methanol  (cytoplasm)

1011. O-succinyl-L-homoserine succinate-lyase (adding hydrogen sulfide) (SHSL2h), EC 2.5.1.-, 2.5.1.48
   Hydrogen sulfide + O-Succinyl-L-homoserine => L-Homocysteine + Succinate  (chloroplast)
   Genes: KAJ9519956.1
   Rhea 27826; MetaNetX MNXR104382

1012. digalactosyl-diacylglycerol galactohydrolase (18:2(9Z,12Z)/16:2(7Z,10)) (DGDGGH1829Z12Z1627Z10Z)
   Digalactosyldiacylglycerol (1-(9Z,12Z)-octadecadienoyl,2-(7Z,10Z)-hexadecadienoyl, 18:2(9Z,12Z)/16:2(7Z,10Z)) + H2O => D-Galactose + Monogalactosyldiacylglycerol (1-(9Z,12Z)-octadecadienoyl,2-(7Z,10Z)-hexadecadienoyl, 18:2(9Z,12Z)/16:2(7Z,10Z))  (chloroplast)
   Genes: KAJ9521015.1
   MetaNetX MNXR97288

1013. ATP:riboflavin 5'-phosphotransferase (ARPT)
   ATP + Riboflavin => ADP + FMN + H+  (cytoplasm)
   Genes: KAJ9525625.1

1014. cystathionine beta-lyase, cystine (CTINBL), EC 4.4.1.1, 4.4.1.8, 4.4.1.
   L-Cystine + H2O => Thiocysteine + Ammonium + Pyruvate  (chloroplast)
   Genes: KAJ9519956.1
   Rhea 24927; MetaNetX MNXR96943

1015. citalopram monooxygenase (CITALMO)
   Citalopram + NADH + O2 => Citalopram N-oxide + H2O + NAD+  (cytoplasm)
   Genes: KAJ9518461.1
   MetaNetX MNXR96726

1016. 3-Hydroxybutanoate:NAD+ oxidoreductase, glyoxysome (HBNOx), EC 1.1.1.30
   (R)-3-Hydroxybutanoate + NAD+ <=> Acetoacetate + H+ + NADH  (glyoxysome)
   Genes: KAJ9507826.1 or KAJ9534811.1 or KAJ9534746.1 or KAJ9516979.1
   Rhea 20521; MetaNetX MNXR96232

1017. beta-fructofuranosidase (BFFS), EC 3.2.1.26
   H2O + sucrose-6-phosphate => beta-D-fructose + alpha-D-glucose 6 phosphate  (cytoplasm)
   Genes: KAJ9533191.1
   MetaNetX MNXR96240

1018. ribokinase (deoxyribose) (DRBK), EC 2.7.1.15
   Deoxyribose + ATP => 2-Deoxy-D-ribose 5-phosphate + ADP + H+  (cytoplasm)
   Genes: KAJ9526755.1
   MetaNetX MNXR97781

1019. ATP:propanoate adenyltransferase (APAT)
   ATP + Propionate (n-C3:0) <=> Propionyladenylate + Diphosphate  (mitochondrion)
   Genes: KAJ9520487.1
   MetaNetX MNXR95861

1020. homoserine dehydrogenase (HSDH), EC 1.1.1.3
   L-Aspartate 4-semialdehyde + H+ + NADPH => L-Homoserine + NADP+  (chloroplast)
   Genes: KAJ9533496.1
   Rhea 15761; MetaNetX MNXR100734

1021. homoserine kinase (HSK), EC 2.7.1.39
   L-Homoserine + ATP => ADP + H+ + O-Phospho-L-homoserine  (chloroplast)
   Genes: KAJ9511449.1
   Rhea 13985; MetaNetX MNXR100737

1022. threonine synthase (THRS), EC 4.2.3.1
   O-Phospho-L-homoserine + H2O => Phosphate + L-Threonine  (chloroplast)
   Genes: KAJ9520852.1
   Rhea 10840; MetaNetX MNXR104846

1023. O-Phosphorylhomoserine succinate-lyase (adding cysteine), chloroplast (PHOMSELCYSLh), EC 2.5.1
   H+ + O-Phospho-L-homoserine + Selenocysteine => Phosphate + Selenocystathionine  (chloroplast)
   Genes: KAJ9519956.1
   MetaNetX MNXR102639

1024. ATP:(R)-glycerate 3-phosphotransferase (GLYPT), EC 2.7.1.31
   ATP + (R)-Glycerate => 3-Phospho-D-glycerate + ADP + H+  (chloroplast)
   Genes: KAJ9506514.1
   Rhea 23516; MetaNetX MNXR100328

1025. ADP-apyrase (ADPA)
   ADP + H2O => AMP + H+ + Phosphate  (cytoplasm)
   Genes: KAJ9508713.1

1026. trans-2-enoyl-CoA reductase (18:0) (NADPH) (ECOAR), EC 1.3.1, 1.3.1.38, 1.3.1.93
   H+ + NADPH + (2E)-Octadecenoyl-CoA => NADP+ + Stearoyl-CoA (n-C18:0CoA)  (cytoplasm)
   Genes: KAJ9506583.1
   Rhea 35351; MetaNetX MNXR97895

1027. stearoyl-CoA hydrolase (FACOAE180), EC 3.1.2.2
   H2O + Stearoyl-CoA (n-C18:0CoA) => CoA + H+ + octadecanoate (n-C18:0)  (cytoplasm)
   Genes: GFH14231.1
   Rhea 30139; MetaNetX MNXR99133

1028. stearoyl-CoA delta9-desaturase (COA1819ZD9DS), EC 1.14.19.1
   2 Ferrocytochrome b5 + 2 H+ + O2 + Stearoyl-CoA (n-C18:0CoA) => 2 Ferricytochrome b5 + 2 H2O + (9Z)-octadecenoyl-coa  (cytoplasm)
   Genes: KAJ9516088.1
   MetaNetX MNXR96811

1029. acyl-CoA: diacylglycerol acyltransferase (18:1(9Z)) (ACOADAGAT18111Z18111Z1819Z)
   1,2-Diacyl-sn-glycerol (1,2-di-(11Z)-octadecenoyl, 18:1(11Z)/18:1(11Z)) + (9Z)-octadecenoyl-coa => CoA + Triacylglycerol (18:1(11Z)/18:1(11Z)/18:1(9Z))  (cytoplasm)
   Genes: KAJ9509101.1
   MetaNetX MNXR95341

1030. triacylglycerol acylhydrolase (18:1(11Z)/18:1(11Z)/18:1(9Z)) (TAGAH18111Z18111Z1819Z)
   H2O + Triacylglycerol (18:1(11Z)/18:1(11Z)/18:1(9Z)) => 1,2-Diacyl-sn-glycerol (1,2-di-(11Z)-octadecenoyl, 18:1(11Z)/18:1(11Z)) + H+ + octadecenoate (18:1(9Z))  (cytoplasm)
   Genes: KAJ9518621.1
   MetaNetX MNXR104686

1031. 1,2-diacyl-sn-glycerol acylhydrolase (18:1(11Z)/18:1(11Z)) (DAGAH18111Z18111Z)
   1,2-Diacyl-sn-glycerol (1,2-di-(11Z)-octadecenoyl, 18:1(11Z)/18:1(11Z)) + H2O => 1-monoacylglycerol (18:1(11Z)) + H+ + octadecenoate (18:1(11Z))  (cytoplasm)
   Genes: KAJ9522581.1
   MetaNetX MNXR97086

1032. 1-acylglycerol acylhydrolase (18:1(11Z)) (MAGAH18111Z)
   H2O + 1-monoacylglycerol (18:1(11Z)) => Glycerol + H+ + octadecenoate (18:1(11Z))  (cytoplasm)
   Genes: KAJ9530683.1
   MetaNetX MNXR101331

1033. acyl-CoA: diacylglycerol acyltransferase (18:1(11Z)) (ACOADAGAT18111Z18111Z18111Z)
   1,2-Diacyl-sn-glycerol (1,2-di-(11Z)-octadecenoyl, 18:1(11Z)/18:1(11Z)) + (11Z)-octadecenoyl-coa => CoA + Triacylglycerol (18:1(11Z)/18:1(11Z)/18:1(11Z))  (cytoplasm)
   Genes: KAJ9509101.1
   MetaNetX MNXR138005

1034. triacylglycerol acylhydrolase (18:1(11Z)/18:1(11Z)/18:1(11Z)) (TAGAH18111Z18111Z18111Z)
   H2O + Triacylglycerol (18:1(11Z)/18:1(11Z)/18:1(11Z)) => 1,2-Diacyl-sn-glycerol (1,2-di-(11Z)-octadecenoyl, 18:1(11Z)/18:1(11Z)) + H+ + octadecenoate (18:1(11Z))  (cytoplasm)
   Genes: KAJ9518621.1
   MetaNetX MNXR104685

1035. acyl-CoA: diacylglycerol acyltransferase (18:4(5Z,9Z,12Z,15Z)) (ACOADAGAT18111Z18111Z1845Z9Z12Z15Z)
   1,2-Diacyl-sn-glycerol (1,2-di-(11Z)-octadecenoyl, 18:1(11Z)/18:1(11Z)) + coniferonyl-coa => CoA + Triacylglycerol (18:1(11Z)/18:1(11Z)/18:4(5Z,9Z,12Z,15Z))  (cytoplasm)
   Genes: KAJ9509101.1
   MetaNetX MNXR95343

1036. triacylglycerol acylhydrolase (18:1(11Z)/18:1(11Z)/18:4(5Z,9Z,12Z,15Z)) (TAGAH18111Z18111Z1845Z9Z12Z15Z)
   H2O + Triacylglycerol (18:1(11Z)/18:1(11Z)/18:4(5Z,9Z,12Z,15Z)) => 1,2-Diacyl-sn-glycerol (1,2-di-(11Z)-octadecenoyl, 18:1(11Z)/18:1(11Z)) + coniferonic acid (18:4(5Z,9Z,12Z,15Z))  (cytoplasm)
   Genes: KAJ9518621.1
   MetaNetX MNXR104688

1037. acyl-CoA: diacylglycerol acyltransferase (16:0) (ACOADAGAT18111Z18111Z160)
   1,2-Diacyl-sn-glycerol (1,2-di-(11Z)-octadecenoyl, 18:1(11Z)/18:1(11Z)) + Palmitoyl-CoA (n-C16:0CoA) => CoA + Triacylglycerol (18:1(11Z)/18:1(11Z)/16:0)  (cytoplasm)
   Genes: KAJ9509101.1
   MetaNetX MNXR95338

1038. triacylglycerol acylhydrolase (18:1(11Z)/18:1(11Z)/16:0) (TAGAH18111Z18111Z160)
   H2O + Triacylglycerol (18:1(11Z)/18:1(11Z)/16:0) => 1,2-Diacyl-sn-glycerol (1,2-di-(11Z)-octadecenoyl, 18:1(11Z)/18:1(11Z)) + H+ + Hexadecanoate (n-C16:0)  (cytoplasm)
   Genes: KAJ9518621.1
   MetaNetX MNXR104683

1039. acyl-CoA: diacylglycerol acyltransferase (18:0) (ACOADAGAT18111Z18111Z180)
   1,2-Diacyl-sn-glycerol (1,2-di-(11Z)-octadecenoyl, 18:1(11Z)/18:1(11Z)) + octadecanoyl-coa => CoA + Triacylglycerol (18:1(11Z)/18:1(11Z)/18:0)  (cytoplasm)
   Genes: KAJ9509101.1
   MetaNetX MNXR138004

1040. triacylglycerol acylhydrolase (18:1(11Z)/18:1(11Z)/18:0) (TAGAH18111Z18111Z180)
   H2O + Triacylglycerol (18:1(11Z)/18:1(11Z)/18:0) => 1,2-Diacyl-sn-glycerol (1,2-di-(11Z)-octadecenoyl, 18:1(11Z)/18:1(11Z)) + H+ + octadecanoate (n-C18:0)  (cytoplasm)
   Genes: KAJ9518621.1
   MetaNetX MNXR104684

1041. acyl-CoA: diacylglycerol acyltransferase (18:3(5Z,9Z,12Z)) (ACOADAGAT18111Z18111Z1835Z9Z12Z)
   1,2-Diacyl-sn-glycerol (1,2-di-(11Z)-octadecenoyl, 18:1(11Z)/18:1(11Z)) + pinolenyl-coa => CoA + Triacylglycerol (18:1(11Z)/18:1(11Z)/18:3(5Z,9Z,12Z))  (cytoplasm)
   Genes: KAJ9509101.1
   MetaNetX MNXR95342

1042. triacylglycerol acylhydrolase (18:1(11Z)/18:1(11Z)/18:3(5Z,9Z,12Z)) (TAGAH18111Z18111Z1835Z9Z12Z)
   H2O + Triacylglycerol (18:1(11Z)/18:1(11Z)/18:3(5Z,9Z,12Z)) => 1,2-Diacyl-sn-glycerol (1,2-di-(11Z)-octadecenoyl, 18:1(11Z)/18:1(11Z)) + H+ + pinolenic acid (18:3(5Z,9Z,12Z))  (cytoplasm)
   Genes: KAJ9518621.1
   MetaNetX MNXR104687

1043. acyl-CoA: diacylglycerol acyltransferase (18:1(9Z)) (ACOADAGAT18111Z1819Z1819Z)
   1,2-Diacyl-sn-glycerol (1-(11Z)-octadecenoyl,2-(9Z)-octadecenoyl, 18:1(11Z)/18:1(9Z)) + (9Z)-octadecenoyl-coa => CoA + Triacylglycerol (18:1(11Z)/18:1(9Z)/18:1(9Z))  (cytoplasm)
   Genes: KAJ9509101.1
   MetaNetX MNXR95347

1044. triacylglycerol acylhydrolase (18:1(11Z)/18:1(9Z)/18:1(9Z)) (TAGAH18111Z1819Z1819Z)
   H2O + Triacylglycerol (18:1(11Z)/18:1(9Z)/18:1(9Z)) => 1,2-Diacyl-sn-glycerol (1-(11Z)-octadecenoyl,2-(9Z)-octadecenoyl, 18:1(11Z)/18:1(9Z)) + H+ + octadecenoate (18:1(9Z))  (cytoplasm)
   Genes: KAJ9518621.1
   MetaNetX MNXR104692

1045. 1,2-diacyl-sn-glycerol acylhydrolase (18:1(11Z)/18:1(9Z)) (DAGAH18111Z1819Z)
   1,2-Diacyl-sn-glycerol (1-(11Z)-octadecenoyl,2-(9Z)-octadecenoyl, 18:1(11Z)/18:1(9Z)) + H2O => H+ + 1-monoacylglycerol (18:1(11Z)) + octadecenoate (18:1(9Z))  (cytoplasm)
   Genes: KAJ9522581.1
   MetaNetX MNXR97087

1046. acyl-CoA: diacylglycerol acyltransferase (18:1(11Z)) (ACOADAGAT18111Z1819Z18111Z)
   1,2-Diacyl-sn-glycerol (1-(11Z)-octadecenoyl,2-(9Z)-octadecenoyl, 18:1(11Z)/18:1(9Z)) + (11Z)-octadecenoyl-coa => CoA + Triacylglycerol (18:1(11Z)/18:1(9Z)/18:1(11Z))  (cytoplasm)
   Genes: KAJ9509101.1
   MetaNetX MNXR138007

1047. triacylglycerol acylhydrolase (18:1(11Z)/18:1(9Z)/18:1(11Z)) (TAGAH18111Z1819Z18111Z)
   H2O + Triacylglycerol (18:1(11Z)/18:1(9Z)/18:1(11Z)) => 1,2-Diacyl-sn-glycerol (1-(11Z)-octadecenoyl,2-(9Z)-octadecenoyl, 18:1(11Z)/18:1(9Z)) + H+ + octadecenoate (18:1(11Z))  (cytoplasm)
   Genes: KAJ9518621.1
   MetaNetX MNXR104691